# Cardiolipin Biosynthesis CL(14:0/15:0/i-15:0/i-19:0) (SMP0273958)

Organism: Mus musculus
Category: Metabolite Pathway / Metabolic

## Description
Cardiolipin (CL) is an important component of the inner mitochondrial membrane where it constitutes about 20% of the total lipid composition. It is essential for the optimal function of numerous enzymes that are involved in mitochondrial energy metabolism (Wikipedia). Cardiolipin biosynthesis occurs mainly in the mitochondria, but there also exists an alternative synthesis route for CDP-diacylglycerol that takes place in the endoplasmic reticulum. This second route may supplement this pathway. All membrane-localized enzymes are coloured dark green in the image. First, dihydroxyacetone phosphate (or glycerone phosphate) from glycolysis is used by the cytosolic enzyme glycerol-3-phosphate dehydrogenase [NAD(+)] to synthesize sn-glycerol 3-phosphate. Second, the mitochondrial outer membrane enzyme glycerol-3-phosphate acyltransferase esterifies an acyl-group to the sn-1 position of sn-glycerol 3-phosphate to form 1-acyl-sn-glycerol 3-phosphate (lysophosphatidic acid or LPA). Third, the enzyme 1-acyl-sn-glycerol-3-phosphate acyltransferase converts LPA into phosphatidic acid (PA or 1,2-diacyl-sn-glycerol 3-phosphate) by esterifying an acyl-group to the sn-2 position of the glycerol backbone. PA is then transferred to the inner mitochondrial membrane to continue cardiolipin synthesis. Fourth, magnesium-dependent phosphatidate cytidylyltransferase catalyzes the conversion of PA into CDP-diacylglycerol. Fifth, CDP-diacylglycerol--glycerol-3-phosphate 3-phosphatidyltransferase synthesizes phosphatidylglycerophosphate (PGP). Sixth, phosphatidylglycerophosphatase and protein-tyrosine phosphatase dephosphorylates PGP to form phosphatidylglycerol (PG). Last, cardiolipin synthase catalyzes the synthesis of cardiolipin by transferring a phosphatidyl group from a second CDP-diacylglycerol to PG. It requires a divalent metal cation cofactor.

## References
PMID 3027100, PMID 3755721, PMID 3015943, PMID 1721057, PMID 16682971, PMID 16141072